One subsystem of Path2Models BMID000000142441, a genome-scale metabolic model of Pseudomonas aeruginosa M18: 24 reactions and 26 genes.
The model assigns no subsystems; reactions are grouped by the KEGG pathway of their KEGG reaction, so a group may be only a fragment of its pathway. Arrows are two-way because the pipeline did not curate directions.

- H(+) + phosphate + L-selenocysteinyl-tRNA(Sec) <-> selenophosphate + L-seryl-tRNA(Sec) in the intracellular. selenophosphate:L-seryl-tRNASec selenium transferase (EC 2.9.1.1), encoded by PAM18_4917.
- H(+) + ATP + L-serine + tRNA(Sec) <-> diphosphate(3-) + AMP + L-seryl-tRNA(Sec) in the intracellular. L-serine:tRNASec ligase (AMP-forming) (EC 6.1.1.11), encoded by PAM18_2363.
- ATP + L-glutamate + tRNA(Glu) <-> diphosphate(3-) + AMP + L-glutamyl-tRNA(Glu) in the intracellular. L-glutamate:tRNA(Glu) ligase (AMP-forming) (EC 6.1.1.17, 6.1.1.24), encoded by PAM18_1829.
- H2O + ATP + L-glutamine zwitterion + L-glutamyl-tRNA(Glu) <-> 2 H(+) + ADP + L-glutamate + Gln-tRNA(Gln) + phosphate in the intracellular. Glu-tRNA(Gln):L-glutamine amido-ligase(ADP-forming) (EC 6.3.5.7), encoded by PAM18_4573 or PAM18_4574 or PAM18_4575.
- H(+) + diphosphate(3-) + AMP + Gln-tRNA(Gln) <-> ATP + L-glutamine zwitterion + tRNA(Gln) in the intracellular. L-Glutamine:tRNA(Gln) ligase (AMP-forming) (EC 6.1.1.18), encoded by PAM18_3252.
- H2O + ATP + L-glutamine zwitterion + L-aspartyl-tRNA(Asn) <-> 2 H(+) + ADP + L-glutamate + Asn-tRNA(Asn) + phosphate in the intracellular. Asp-tRNA(Asn):L-glutamine amido-ligase (ADP-forming) (EC 6.3.5.6), encoded by PAM18_4573 or PAM18_4574 or PAM18_4575.
- H(+) + diphosphate(3-) + AMP + L-isoleucyl-tRNA(Ile) <-> L-isoleucine zwitterion + ATP + tRNA(Ile) in the intracellular. L-Isoleucine:tRNA(Ile) ligase (AMP-forming) (EC 6.1.1.5), encoded by PAM18_4653.
- H(+) + diphosphate(3-) + AMP + L-histidyl-tRNA(His) <-> L-histidine zwitterion + ATP + tRNA(His) in the intracellular. L-Histidine:tRNA(His) ligase (AMP-forming) (EC 6.1.1.21), encoded by PAM18_1136.
- H(+) + diphosphate(3-) + AMP + L-phenylalanyl-tRNA(Phe) <-> ATP + tRNA(Phe) + L-phenylalanine in the intracellular. L-Phenylalanine:tRNA(Ala) ligase (AMP-forming) (EC 6.1.1.20), encoded by PAM18_2233 or PAM18_2234.
- 2 H(+) + diphosphate(3-) + AMP + Arg-tRNA(Arg) <-> ATP + L-argininium(1+) + tRNA(Arg) in the intracellular. L-Arginine:tRNA(Arg) ligase (AMP-forming) (EC 6.1.1.19), encoded by PAM18_5166.
- H(+) + ATP + L-cysteine zwitterion + tRNA(Cys) <-> diphosphate(3-) + AMP + L-cysteinyl-tRNA(Cys) in the intracellular. L-Cysteine:tRNA(Cys) ligase (AMP-forming) (EC 6.1.1.16), encoded by PAM18_3251.
- H(+) + diphosphate(3-) + AMP + glycyl-tRNA(Gly) <-> glycine + ATP + tRNA(Gly) in the intracellular. glycine:tRNA(Gly) ligase (AMP-forming) (EC 6.1.1.14), encoded by PAM18_0008 or PAM18_0009.
- ATP + L-aspartate(1-) + tRNA(Asp) <-> diphosphate(3-) + AMP + L-aspartyl-tRNA(Asn) in the intracellular. L-Aspartate:tRNA(Asp) ligase (AMP-forming) (EC 6.1.1.12, 6.1.1.23), encoded by PAM18_4074.
- H(+) + diphosphate(3-) + AMP + L-seryl-tRNA(Ser) <-> ATP + L-serine + tRNA(Ser) in the intracellular. L-Serine:tRNA(Ser) ligase (AMP-forming) (EC 6.1.1.11), encoded by PAM18_2363.
- H(+) + diphosphate(3-) + AMP + Met-tRNA(Met) <-> ATP + L-methionine zwitterion + tRNA(Met) in the intracellular. L-Methionine:tRNAMet ligase (AMP-forming) (EC 6.1.1.10), encoded by PAM18_1483.
- H(+) + diphosphate(3-) + AMP + L-valyl-tRNA(Val) <-> L-valine zwitterion + ATP + tRNA(Val) in the intracellular. L-Valine:tRNAVal ligase (AMP-forming) (EC 6.1.1.9), encoded by PAM18_1104.
- H(+) + diphosphate(3-) + AMP + Ala-tRNA(Ala) <-> ATP + L-alanine zwitterion + tRNA(Ala) in the intracellular. L-Alanine:tRNA(Ala) ligase (AMP-forming) (EC 6.1.1.7), encoded by PAM18_4136.
- H(+) + ATP + L-lysinium(1+) + MNXM95609 <-> diphosphate(3-) + AMP + L-lysyl-tRNA(Lys) in the intracellular. L-Lysine:tRNALys ligase (AMP-forming) (EC 6.1.1.6), encoded by PAM18_1246.
- H(+) + diphosphate(3-) + AMP + Leu-tRNA(Leu) <-> L-leucine zwitterion + ATP + tRNA(Leu) in the intracellular. L-Leucine:tRNA(Leu) ligase (AMP-forming) (EC 6.1.1.4), encoded by PAM18_0952.
- H(+) + diphosphate(3-) + AMP + L-threonyl-tRNA(Thr) <-> L-threonine zwitterion + ATP + tRNA(Thr) in the intracellular. L-Threonine:tRNA(Thr) ligase (AMP-forming) (EC 6.1.1.3), encoded by PAM18_2229.
- H(+) + diphosphate(3-) + AMP + L-tryptophyl-tRNA(Trp) <-> ATP + tRNA(Trp) + L-tryptophan zwitterion in the intracellular. L-Tryptophan -tRNA(Trp) ligase (AMP-forming) (EC 6.1.1.2), encoded by PAM18_4530.
- H(+) + diphosphate(3-) + AMP + L-tyrosyl-tRNA(Tyr) <-> ATP + L-tyrosine zwitterion + tRNA(Tyr) in the intracellular. L-Tyrosine:tRNA(Tyr) ligase (AMP-forming) (EC 6.1.1.1), encoded by PAM18_0649.
- H(+) + diphosphate(3-) + AMP + L-prolyl-tRNA(Pro) <-> L-proline + ATP + tRNA(Pro) in the intracellular. L-proline:tRNA(Pro) ligase (AMP-forming) (EC 6.1.1.15), encoded by PAM18_4081.
- (6S)-5,6,7,8-tetrahydrofolate + N-formylmethionyl-tRNA(fMet) <-> 10-formyltetrahydrofolate(2-) + Met-tRNA(Met) in the intracellular. 10-Formyltetrahydrofolate:L-methionyl-tRNA N-formyltransferase (EC 2.1.2.9), encoded by PAM18_0018.

Subsystem: Aminoacyl-tRNA biosynthesis